BC03_26 (blhansen/GEM_method_review): Purine metabolism
Organism: an organism or community that the file does not name
4 reactions and 3 genes.
The model file names no subsystems; reactions are grouped by the subsystem or pathway that their identifiers have in BiGG, VMH, KEGG or MetaCyc, so a group may be only a fragment of its pathway.

reaction | equation | compartment | EC | gene rule | PMID
NDPK4n: nucleoside-diphosphate kinase (ATP:dTDP), nuclear | ATP(4-) + dTDP(3-) <=> ADP(3-) + dTTP(4-) | nucleus | 2.7.4.6 | HGNC:7849 and HGNC:7850 | -
NDPK8n: nucleoside-diphosphate kinase (ATP:dADP), nuclear | ATP(4-) + dADP(3-) <=> ADP(3-) + dATP(4-) | nucleus | 2.7.4.6 | HGNC:7849 and HGNC:7850 | -
NDPK9n: nucleoside-diphosphate kinase (ATP:IDP), nuclear | ATP(4-) + IDP(3-) <=> ADP(3-) + ITP(3-) | nucleus | 2.7.4.6 | HGNC:7849 and HGNC:7850 | -
r0280: dATP:pyruvate O2-phosphotransferase Purine metabolism EC:2.7.1.40 | dADP(3-) + H+ + phosphoenolpyruvate => dATP(4-) + pyruvate | cytoplasm | 2.7.1.40 | HGNC:9020 | -

Genes: HGNC:7849, HGNC:7850, HGNC:9020